A KEGG organism pathway
Organism: Halorussus vallis (Prokaryotes > Archaea > Methanobacteriota > Halorussus)
Derived from the reference map by orthology, which does not show that the pathway is active here.

[Reaction sequence 1]
Step 1: Pyruvate => (S)-2-Acetolactate. (S)-2-Acetolactate + CO2 <=> 2 Pyruvate (R00226, EC 2.2.1.6). Catalysed by acetolactate synthase I/II/III large subunit: ilvB (NGM07_02655), NGM07_20545, NGM07_21660; acetolactate synthase I/III small subunit: ilvN (NGM07_02650).
Step 2: (S)-2-Acetolactate <=> 3-Hydroxy-3-methyl-2-oxobutanoic acid (R05071, EC 1.1.1.86). Catalysed by ketol-acid reductoisomerase: ilvC (NGM07_02645).
Step 3: 3-Hydroxy-3-methyl-2-oxobutanoic acid => (R)-2,3-Dihydroxy-3-methylbutanoate. (R)-2,3-Dihydroxy-3-methylbutanoate + NADP+ <=> 3-Hydroxy-3-methyl-2-oxobutanoic acid + NADPH + H+ (R04440, EC 1.1.1.86). Catalysed by ketol-acid reductoisomerase: ilvC.
  Alternative to steps 2-3: (S)-2-Acetolactate => (R)-2,3-Dihydroxy-3-methylbutanoate. (R)-2,3-Dihydroxy-3-methylbutanoate + NADP+ <=> (S)-2-Acetolactate + NADPH + H+ (R04439, EC 1.1.1.86). Catalysed by ketol-acid reductoisomerase: ilvC.
Step 4: (R)-2,3-Dihydroxy-3-methylbutanoate => 3-Methyl-2-oxobutanoic acid. (R)-2,3-Dihydroxy-3-methylbutanoate <=> 3-Methyl-2-oxobutanoic acid + H2O (R04441, EC 4.2.1.9). Catalysed by dihydroxy-acid dehydratase: ilvD (NGM07_06950).
Step 5: 3-Methyl-2-oxobutanoic acid <=> L-Valine. L-Valine + 2-Oxoglutarate <=> 3-Methyl-2-oxobutanoic acid + L-Glutamate (R01214, EC 2.6.1.42). Catalysed by branched-chain amino acid aminotransferase: NGM07_13005, NGM07_17795.
Step 6: New starting compound: 2-Oxobutanoate => (S)-2-Aceto-2-hydroxybutanoate. Pyruvate + 2-Oxobutanoate <=> (S)-2-Aceto-2-hydroxybutanoate + CO2 (R08648, EC 2.2.1.6). Catalysed by acetolactate synthase I/II/III large subunit: ilvB, NGM07_20545, NGM07_21660; acetolactate synthase I/III small subunit: ilvN.
Step 7: (S)-2-Aceto-2-hydroxybutanoate <=> (R)-3-Hydroxy-3-methyl-2-oxopentanoate (R05069, EC 1.1.1.86). Catalysed by ketol-acid reductoisomerase: ilvC.
Step 8: (R)-3-Hydroxy-3-methyl-2-oxopentanoate => (R)-2,3-Dihydroxy-3-methylpentanoate. (R)-2,3-Dihydroxy-3-methylpentanoate + NADP+ <=> (R)-3-Hydroxy-3-methyl-2-oxopentanoate + NADPH + H+ (R05068, EC 1.1.1.86). Catalysed by ketol-acid reductoisomerase: ilvC.
Step 9: (R)-2,3-Dihydroxy-3-methylpentanoate => (S)-3-Methyl-2-oxopentanoic acid. (R)-2,3-Dihydroxy-3-methylpentanoate <=> (S)-3-Methyl-2-oxopentanoic acid + H2O (R05070, EC 4.2.1.9). Catalysed by dihydroxy-acid dehydratase: ilvD.
Step 10: (S)-3-Methyl-2-oxopentanoic acid <=> L-Isoleucine. L-Isoleucine + 2-Oxoglutarate <=> (S)-3-Methyl-2-oxopentanoic acid + L-Glutamate (R02199, EC 2.6.1.42). Catalysed by branched-chain amino acid aminotransferase: NGM07_13005, NGM07_17795.

[Reaction sequence 2]
Step 1: 5-Phospho-alpha-D-ribose 1-diphosphate => 1-(5-Phospho-D-ribosyl)-ATP. 1-(5-Phospho-D-ribosyl)-ATP + Diphosphate <=> ATP + 5-Phospho-alpha-D-ribose 1-diphosphate (R01071, EC 2.4.2.17). Catalysed by ATP phosphoribosyltransferase: hisG (NGM07_10160).
Step 2: 1-(5-Phospho-D-ribosyl)-ATP => Phosphoribosyl-AMP. 1-(5-Phospho-D-ribosyl)-ATP + H2O <=> Phosphoribosyl-AMP + Diphosphate (R04035, EC 3.6.1.31). Catalysed by phosphoribosyl-ATP pyrophosphohydrolase: hisE (NGM07_15485).
Step 3: Phosphoribosyl-AMP => 5-(5-Phospho-D-ribosylaminoformimino)-1-(5-phosphoribosyl)-imidazole-4-carboxamide. Phosphoribosyl-AMP + H2O <=> 5-(5-Phospho-D-ribosylaminoformimino)-1-(5-phosphoribosyl)-imidazole-4-carboxamide (R04037, EC 3.5.4.19). Catalysed by phosphoribosyl-AMP cyclohydrolase: hisI (NGM07_13150).
Step 4: 5-(5-Phospho-D-ribosylaminoformimino)-1-(5-phosphoribosyl)-imidazole-4-carboxamide <=> N-(5'-Phospho-D-1'-ribulosylformimino)-5-amino-1-(5''-phospho-D-ribosyl)-4-imidazolecarboxamide (R04640, EC 5.3.1.16). Catalysed by phosphoribosylformimino-5-aminoimidazole carboxamide ribotide isomerase: hisA (NGM07_13195).
Step 5: N-(5'-Phospho-D-1'-ribulosylformimino)-5-amino-1-(5''-phospho-D-ribosyl)-4-imidazolecarboxamide => D-erythro-1-(Imidazol-4-yl)glycerol 3-phosphate. N-(5'-Phospho-D-1'-ribulosylformimino)-5-amino-1-(5''-phospho-D-ribosyl)-4-imidazolecarboxamide + L-Glutamine <=> D-erythro-1-(Imidazol-4-yl)glycerol 3-phosphate + 1-(5'-Phosphoribosyl)-5-amino-4-imidazolecarboxamide + L-Glutamate (R04558, EC 4.3.2.10). Catalysed by imidazole glycerol-phosphate synthase subunit HisF: hisF (NGM07_01875); imidazole glycerol-phosphate synthase subunit HisH: hisH (NGM07_10325), hisH (NGM07_10395).
Step 6: D-erythro-1-(Imidazol-4-yl)glycerol 3-phosphate => 3-(Imidazol-4-yl)-2-oxopropyl phosphate. D-erythro-1-(Imidazol-4-yl)glycerol 3-phosphate <=> 3-(Imidazol-4-yl)-2-oxopropyl phosphate + H2O (R03457, EC 4.2.1.19). Catalysed by imidazoleglycerol-phosphate dehydratase: hisB (NGM07_13190).
Step 7: 3-(Imidazol-4-yl)-2-oxopropyl phosphate => L-Histidinol phosphate. L-Histidinol phosphate + 2-Oxoglutarate <=> 3-(Imidazol-4-yl)-2-oxopropyl phosphate + L-Glutamate (R03243, EC 2.6.1.9). Catalysed by histidinol-phosphate aminotransferase: hisC (NGM07_02540).
Step 8: L-Histidinol phosphate => L-Histidinol. L-Histidinol phosphate + H2O <=> L-Histidinol + Orthophosphate (R03013, EC 3.1.3.15). Catalysed by histidinol-phosphatase (PHP family): NGM07_05815.
Step 9: L-Histidinol => L-Histidinal. L-Histidinol + NAD+ <=> L-Histidinal + NADH + H+ (R03012, EC 1.1.1.23). Catalysed by histidinol dehydrogenase: hisD (NGM07_03945).
Step 10: L-Histidinal => L-Histidine. L-Histidinal + H2O + NAD+ <=> L-Histidine + NADH + H+ (R01163, EC 1.1.1.23). Catalysed by histidinol dehydrogenase: hisD.

[Reaction sequence 3]
Step 1: Glycerone phosphate <=> D-Glyceraldehyde 3-phosphate. D-Glyceraldehyde 3-phosphate <=> Glycerone phosphate (R01015, EC 5.3.1.1). Catalysed by triosephosphate isomerase (TIM): tpiA (NGM07_02510).
Step 2: D-Glyceraldehyde 3-phosphate <=> 3-Phospho-D-glyceroyl phosphate. D-Glyceraldehyde 3-phosphate + Orthophosphate + NAD+ <=> 3-Phospho-D-glyceroyl phosphate + NADH + H+ (R01061, EC 1.2.1.59). Catalysed by glyceraldehyde-3-phosphate dehydrogenase (NAD(P)+) (phosphorylating): NGM07_14905. Alternatively: D-Glyceraldehyde 3-phosphate + Orthophosphate + NADP+ <=> 3-Phospho-D-glyceroyl phosphate + NADPH + H+ (R01063, EC 1.2.1.59). Catalysed by glyceraldehyde-3-phosphate dehydrogenase (NAD(P)+) (phosphorylating): NGM07_14905.
Step 3: 3-Phospho-D-glyceroyl phosphate <=> 3-Phospho-D-glycerate. ATP + 3-Phospho-D-glycerate <=> ADP + 3-Phospho-D-glyceroyl phosphate (R01512, EC 2.7.2.3). Catalysed by phosphoglycerate kinase: pgk (NGM07_04525).
Step 4: 3-Phospho-D-glycerate <=> 2-Phospho-D-glycerate. 2-Phospho-D-glycerate <=> 3-Phospho-D-glycerate (R01518, EC 5.4.2.12). Catalysed by 2,3-bisphosphoglycerate-independent phosphoglycerate mutase: gpmI (NGM07_06695).
Step 5: 2-Phospho-D-glycerate <=> Phosphoenolpyruvate. 2-Phospho-D-glycerate <=> Phosphoenolpyruvate + H2O (R00658, EC 4.2.1.11). Catalysed by enolase 1/2/3: eno (NGM07_00665).
Step 6: Phosphoenolpyruvate => Pyruvate. ATP + Pyruvate <=> ADP + Phosphoenolpyruvate (R00200, EC 2.7.1.40). Catalysed by pyruvate kinase: pyk (NGM07_17135).

[Reaction sequence 4]
Step 1: Chorismate => Anthranilate. Chorismate + Ammonia <=> Anthranilate + Pyruvate + H2O (R00985, EC 4.1.3.27). Catalysed by anthranilate synthase component I: trpE (NGM07_06465), NGM07_17785; anthranilate synthase component II: NGM07_06470, NGM07_17790. Alternatively: Chorismate + L-Glutamine <=> Anthranilate + Pyruvate + L-Glutamate (R00986, EC 4.1.3.27). Catalysed by anthranilate synthase component I: trpE, NGM07_17785; anthranilate synthase component II: NGM07_06470, NGM07_17790.
Step 2: Anthranilate => N-(5-Phospho-D-ribosyl)anthranilate. N-(5-Phospho-D-ribosyl)anthranilate + Diphosphate <=> Anthranilate + 5-Phospho-alpha-D-ribose 1-diphosphate (R01073, EC 2.4.2.18). Catalysed by anthranilate phosphoribosyltransferase: NGM07_00375, trpD (NGM07_06455).
Step 3: N-(5-Phospho-D-ribosyl)anthranilate <=> 1-(2-Carboxyphenylamino)-1-deoxy-D-ribulose 5-phosphate (R03509, EC 5.3.1.24). Catalysed by phosphoribosylanthranilate isomerase: NGM07_06460.
Step 4: 1-(2-Carboxyphenylamino)-1-deoxy-D-ribulose 5-phosphate => Indoleglycerol phosphate. 1-(2-Carboxyphenylamino)-1-deoxy-D-ribulose 5-phosphate <=> Indoleglycerol phosphate + CO2 + H2O (R03508, EC 4.1.1.48). Catalysed by indole-3-glycerol phosphate synthase: NGM07_17070.
Step 5: Indoleglycerol phosphate => L-Tryptophan. L-Serine + Indoleglycerol phosphate <=> L-Tryptophan + D-Glyceraldehyde 3-phosphate + H2O (R02722, EC 4.2.1.20). Catalysed by tryptophan synthase alpha chain: trpA (NGM07_17080); tryptophan synthase beta chain: trpB (NGM07_14605), trpB (NGM07_17075).

[Reaction sequence 5]
Step 1: L-Aspartate => 4-Phospho-L-aspartate. ATP + L-Aspartate <=> ADP + 4-Phospho-L-aspartate (R00480, EC 2.7.2.4). Catalysed by aspartate kinase: NGM07_12010.
Step 2: 4-Phospho-L-aspartate => L-Aspartate 4-semialdehyde. L-Aspartate 4-semialdehyde + Orthophosphate + NADP+ <=> 4-Phospho-L-aspartate + NADPH + H+ (R02291, EC 1.2.1.11). Catalysed by aspartate-semialdehyde dehydrogenase: asd (NGM07_05240).
Step 3: L-Aspartate 4-semialdehyde => L-Homoserine. L-Homoserine + NAD+ <=> L-Aspartate 4-semialdehyde + NADH + H+ (R01773, EC 1.1.1.3). Catalysed by homoserine dehydrogenase: NGM07_15080. Alternatively: L-Homoserine + NADP+ <=> L-Aspartate 4-semialdehyde + NADPH + H+ (R01775, EC 1.1.1.3). Catalysed by homoserine dehydrogenase: NGM07_15080.
Step 4: L-Homoserine => O-Phospho-L-homoserine. ATP + L-Homoserine <=> ADP + O-Phospho-L-homoserine (R01771, EC 2.7.1.39). Catalysed by homoserine kinase: NGM07_07365.
Step 5: O-Phospho-L-homoserine => L-Threonine. O-Phospho-L-homoserine + H2O <=> L-Threonine + Orthophosphate (R01466, EC 4.2.3.1). Catalysed by threonine synthase: NGM07_10150, thrC (NGM07_11205), NGM07_12315, NGM07_18630.

[Reaction sequence 6]
Step 1: L-Glutamate => LysW-L-glutamate. L-Glutamate + alpha-Aminoadipate carrier protein LysW + ATP <=> LysW-L-glutamate + ADP + Orthophosphate (R10929, EC 6.3.2.60). Catalysed by glutamate---[amino group carrier protein] ligase: lysX (NGM07_11160).
Step 2: LysW-L-glutamate => LysW-L-glutamyl 5-phosphate. LysW-L-glutamate + ATP <=> LysW-L-glutamyl 5-phosphate + ADP (R10930, EC 2.7.2.19). Catalysed by [amino group carrier protein]-L-2-aminoadipate/L-glutamate 6-kinase: NGM07_11170.
Step 3: LysW-L-glutamyl 5-phosphate => LysW-L-glutamate 5-semialdehyde. LysW-L-glutamyl 5-phosphate + NADPH + H+ <=> LysW-L-glutamate 5-semialdehyde + NADP+ + Orthophosphate (R10931, EC 1.2.1.106). Catalysed by [amino group carrier protein]-6-phospho-L-2-aminoadipate/5-phospho-L-glutamate reductase: argC (NGM07_11165).
Step 4: LysW-L-glutamate 5-semialdehyde => LysW-L-ornithine. LysW-L-glutamate 5-semialdehyde + L-Glutamate <=> LysW-L-ornithine + 2-Oxoglutarate (R10932, EC 2.6.1.-). Catalysed by [amino-group carrier protein]-gamma-(L-lysyl/L-ornithyl)-L-glutamate aminotransferase: NGM07_11175.
Step 5: LysW-L-ornithine => L-Ornithine. LysW-L-ornithine + H2O <=> L-Ornithine + alpha-Aminoadipate carrier protein LysW (R10933, EC 3.5.1.132). Catalysed by [amino group carrier protein]-lysine/ornithine hydrolase: NGM07_11180.

[Reaction sequence 7]
Step 1: Pyruvate => (R)-2-Methylmalate. Acetyl-CoA + Pyruvate + H2O <=> (R)-2-Methylmalate + CoA (R07399, EC 2.3.3.21). Catalysed by (R)-citramalate synthase: NGM07_15925.
Step 2: (R)-2-Methylmalate => 2-Methylmaleate. (R)-2-Methylmalate <=> 2-Methylmaleate + H2O (R03896, EC 4.2.1.35). Catalysed by 3-isopropylmalate/(R)-2-methylmalate dehydratase large subunit: leuC (NGM07_02635); 3-isopropylmalate/(R)-2-methylmalate dehydratase small subunit: leuD (NGM07_02630).
Step 3: 2-Methylmaleate => D-erythro-3-Methylmalate. 2-Methylmaleate + H2O <=> D-erythro-3-Methylmalate (R03898, EC 4.2.1.35). Catalysed by 3-isopropylmalate/(R)-2-methylmalate dehydratase large subunit: leuC; 3-isopropylmalate/(R)-2-methylmalate dehydratase small subunit: leuD.
Step 4: D-erythro-3-Methylmalate => 2-Oxobutanoate. 2-Oxobutanoate + CO2 + NADH + H+ <=> D-erythro-3-Methylmalate + NAD+ (R00994, EC 1.1.1.85). Catalysed by 3-isopropylmalate dehydrogenase: NGM07_02625.

[Reaction sequence 8]
Step 1: Oxaloacetate + Acetyl-CoA => Citrate. Citrate + CoA <=> Acetyl-CoA + H2O + Oxaloacetate (R00351, EC 2.3.3.1). Catalysed by citrate synthase: NGM07_15955.
Step 2: Citrate => Isocitrate. Citrate <=> cis-Aconitate + H2O (R01325, EC 4.2.1.3). Catalysed by aconitate hydratase: NGM07_14570. Then: Isocitrate <=> cis-Aconitate + H2O (R01900, EC 4.2.1.3). Catalysed by aconitate hydratase: NGM07_14570. Alternatively: Citrate <=> Isocitrate (R01324, EC 4.2.1.3). Catalysed by aconitate hydratase: NGM07_14570.
Step 3: Isocitrate => 2-Oxoglutarate. Isocitrate + NADP+ <=> Oxalosuccinate + NADPH + H+ (R01899, EC 1.1.1.42). Catalysed by isocitrate dehydrogenase: icd (NGM07_08350). Then: Oxalosuccinate <=> 2-Oxoglutarate + CO2 (R00268, EC 1.1.1.42). Catalysed by isocitrate dehydrogenase: icd. Alternatively: Isocitrate + NADP+ <=> 2-Oxoglutarate + CO2 + NADPH + H+ (R00267, EC 1.1.1.42). Catalysed by isocitrate dehydrogenase: icd.

[Reaction sequence 9]
Step 1: Carbamoyl phosphate + L-Ornithine => L-Citrulline. Carbamoyl phosphate + L-Ornithine <=> Orthophosphate + L-Citrulline (R01398, EC 2.1.3.3). Catalysed by ornithine carbamoyltransferase: argF (NGM07_11185).
Step 2: L-Citrulline + L-Aspartate => N-(L-Arginino)succinate. ATP + L-Citrulline + L-Aspartate <=> AMP + Diphosphate + N-(L-Arginino)succinate (R01954, EC 6.3.4.5). Catalysed by argininosuccinate synthase: NGM07_11145.
Step 3: N-(L-Arginino)succinate => L-Arginine + Fumarate. N-(L-Arginino)succinate <=> Fumarate + L-Arginine (R01086, EC 4.3.2.1). Catalysed by argininosuccinate lyase: argH (NGM07_11150).

[Reaction sequence 10 (genes listed for only part of it)]
Step 1: L-Aspartate => 4-Phospho-L-aspartate. Reaction R00480 (NGM07_12010), as in step 1 of reaction sequence 5.
Step 2: 4-Phospho-L-aspartate => L-Aspartate 4-semialdehyde. Reaction R02291 (asd), as in step 2 of reaction sequence 5.
Step 3: L-Aspartate 4-semialdehyde => (2S,4S)-4-Hydroxy-2,3,4,5-tetrahydrodipicolinate. L-Aspartate 4-semialdehyde + Pyruvate <=> (2S,4S)-4-Hydroxy-2,3,4,5-tetrahydrodipicolinate + H2O (R10147, EC 4.3.3.7). Catalysed by 4-hydroxy-tetrahydrodipicolinate synthase: NGM07_09460, NGM07_14110, dapA (NGM07_18185).
Step 4: (2S,4S)-4-Hydroxy-2,3,4,5-tetrahydrodipicolinate => 2,3,4,5-Tetrahydrodipicolinate. 2,3,4,5-Tetrahydrodipicolinate + NAD+ + H2O <=> (2S,4S)-4-Hydroxy-2,3,4,5-tetrahydrodipicolinate + NADH + H+ (R04198, EC 1.17.1.8). Catalysed by 4-hydroxy-tetrahydrodipicolinate reductase: dapB (NGM07_18180). Alternatively: 2,3,4,5-Tetrahydrodipicolinate + NADP+ + H2O <=> (2S,4S)-4-Hydroxy-2,3,4,5-tetrahydrodipicolinate + NADPH + H+ (R04199, EC 1.17.1.8). Catalysed by 4-hydroxy-tetrahydrodipicolinate reductase: dapB.
Step 5: 2,3,4,5-Tetrahydrodipicolinate => N-Succinyl-2-L-amino-6-oxoheptanedioate. Succinyl-CoA + 2,3,4,5-Tetrahydrodipicolinate + H2O <=> CoA + N-Succinyl-2-L-amino-6-oxoheptanedioate (R04365, EC 2.3.1.117). Catalysed by 2,3,4,5-tetrahydropyridine-2,6-dicarboxylate N-succinyltransferase: NGM07_18175.
Step 6: N-Succinyl-2-L-amino-6-oxoheptanedioate => N-Succinyl-LL-2,6-diaminoheptanedioate. Reaction R04475. No gene is listed for this step.
Step 7: N-Succinyl-LL-2,6-diaminoheptanedioate => LL-2,6-Diaminoheptanedioate. N-Succinyl-LL-2,6-diaminoheptanedioate + H2O <=> Succinate + LL-2,6-Diaminoheptanedioate (R02734, EC 3.5.1.18). Catalysed by succinyl-diaminopimelate desuccinylase: NGM07_09010, NGM07_18160.
Step 8: LL-2,6-Diaminoheptanedioate <=> meso-2,6-Diaminoheptanedioate (R02735, EC 5.1.1.7). Catalysed by diaminopimelate epimerase: dapF (NGM07_18165).
Step 9: meso-2,6-Diaminoheptanedioate => L-Lysine. meso-2,6-Diaminoheptanedioate <=> L-Lysine + CO2 (R00451, EC 4.1.1.20). Catalysed by diaminopimelate decarboxylase: lysA (NGM07_18170).

[Reaction sequence 11 (genes listed for only part of it)]
Step 1: L-Aspartate => 4-Phospho-L-aspartate. Reaction R00480 (NGM07_12010), as in step 1 of reaction sequence 5.
Step 2: 4-Phospho-L-aspartate => L-Aspartate 4-semialdehyde. Reaction R02291 (asd), as in step 2 of reaction sequence 5.
Step 3: L-Aspartate 4-semialdehyde => L-Homoserine. Reaction R01773 (NGM07_15080), as in step 3 of reaction sequence 5. Alternatively: Reaction R01775 (NGM07_15080), as in step 3 of reaction sequence 5.
Step 4: L-Homoserine => O-Succinyl-L-homoserine. Succinyl-CoA + L-Homoserine <=> CoA + O-Succinyl-L-homoserine (R01777, EC 2.3.1.46). Catalysed by homoserine O-acetyltransferase/O-succinyltransferase: metX (NGM07_13235).
Step 5: O-Succinyl-L-homoserine => L-Cystathionine. Reaction R03260. No gene is listed for this step.
Step 6: From the product of step 3: L-Homoserine => O-Phospho-L-homoserine. Reaction R01771 (NGM07_07365), as in step 4 of reaction sequence 5.
Step 7: O-Phospho-L-homoserine => L-Cystathionine. Reaction R13363. No gene is listed for this step.
Step 8: L-Cystathionine => L-Homocysteine. Reaction R01286. No gene is listed for this step.
Step 9: L-Homocysteine => L-Methionine. 5-Methyltetrahydropteroyltri-L-glutamate + L-Homocysteine <=> Tetrahydropteroyltri-L-glutamate + L-Methionine (R04405, EC 2.1.1.14). Catalysed by 5-methyltetrahydropteroyltriglutamate--homocysteine methyltransferase: NGM07_03255, NGM07_03260, NGM07_21795.

[Reaction sequence 12 (genes listed for only part of it)]
Step 1: Phosphoenolpyruvate + D-Erythrose 4-phosphate => 2-Dehydro-3-deoxy-D-arabino-heptonate 7-phosphate. Reaction R01826. No gene is listed for this step.
Step 2: 2-Dehydro-3-deoxy-D-arabino-heptonate 7-phosphate => 3-Dehydroquinate. Reaction R03083. No gene is listed for this step.
Step 3: 3-Dehydroquinate => 3-Dehydroshikimate. 3-Dehydroquinate <=> 3-Dehydroshikimate + H2O (R03084, EC 4.2.1.10). Catalysed by 3-dehydroquinate dehydratase I: NGM07_16290, NGM07_16350, NGM07_17205.
Step 4: 3-Dehydroshikimate => Shikimate. Shikimate + NADP+ <=> 3-Dehydroshikimate + NADPH + H+ (R02413, EC 1.1.1.25). Catalysed by shikimate dehydrogenase: NGM07_17775.
Step 5: Shikimate => Shikimate 3-phosphate. ATP + Shikimate <=> ADP + Shikimate 3-phosphate (R02412, EC 2.7.1.71). Catalysed by shikimate kinase: NGM07_04850.
Step 6: Shikimate 3-phosphate => 5-O-(1-Carboxyvinyl)-3-phosphoshikimate. Phosphoenolpyruvate + Shikimate 3-phosphate <=> Orthophosphate + 5-O-(1-Carboxyvinyl)-3-phosphoshikimate (R03460, EC 2.5.1.19). Catalysed by 3-phosphoshikimate 1-carboxyvinyltransferase: aroA (NGM07_04710).
Step 7: 5-O-(1-Carboxyvinyl)-3-phosphoshikimate => Chorismate. 5-O-(1-Carboxyvinyl)-3-phosphoshikimate <=> Chorismate + Orthophosphate (R01714, EC 4.2.3.5). Catalysed by chorismate synthase: aroC (NGM07_04700).

[Reaction sequence 13 (genes listed for only part of it)]
Step 1: L-2-Aminoadipate => LysW-gamma-L-alpha-aminoadipate. Reaction R09775. No gene is listed for this step.
Step 2: LysW-gamma-L-alpha-aminoadipate => LysW-gamma-L-alpha-aminoadipyl 6-phosphate. LysW-gamma-L-alpha-aminoadipate + ATP <=> LysW-gamma-L-alpha-aminoadipyl 6-phosphate + ADP (R09776, EC 2.7.2.17). Catalysed by [amino group carrier protein]-L-2-aminoadipate/L-glutamate 6-kinase: NGM07_11170.
Step 3: LysW-gamma-L-alpha-aminoadipyl 6-phosphate => LysW-gamma-L-alpha-aminoadipate 6-semialdehyde. LysW-gamma-L-alpha-aminoadipyl 6-phosphate + NADPH + H+ <=> LysW-gamma-L-alpha-aminoadipate 6-semialdehyde + NADP+ + Orthophosphate (R09777, EC 1.2.1.103). Catalysed by [amino group carrier protein]-6-phospho-L-2-aminoadipate/5-phospho-L-glutamate reductase: argC.
Step 4: LysW-gamma-L-alpha-aminoadipate 6-semialdehyde => LysW-gamma-L-lysine. LysW-gamma-L-alpha-aminoadipate 6-semialdehyde + L-Glutamate <=> LysW-gamma-L-lysine + 2-Oxoglutarate (R09778, EC 2.6.1.118). Catalysed by [amino-group carrier protein]-gamma-(L-lysyl/L-ornithyl)-L-glutamate aminotransferase: NGM07_11175.
Step 5: LysW-gamma-L-lysine => L-Lysine. LysW-gamma-L-lysine + H2O <=> L-Lysine + alpha-Aminoadipate carrier protein LysW (R09779, EC 3.5.1.130). Catalysed by [amino group carrier protein]-lysine/ornithine hydrolase: NGM07_11180.

[Reaction sequence 14]
Step 1: Chorismate <=> Prephenate (R01715, EC 5.4.99.5). Catalysed by chorismate mutase: NGM07_04845.
Step 2: Prephenate => Phenylpyruvate. Prephenate <=> Phenylpyruvate + H2O + CO2 (R01373, EC 4.2.1.51). Catalysed by prephenate dehydratase: pheA (NGM07_12180).
Step 3: Phenylpyruvate => L-Phenylalanine. L-Phenylalanine + 2-Oxoglutarate <=> Phenylpyruvate + L-Glutamate (R00694, EC 2.6.1.1, 2.6.1.9). Catalysed by aspartate aminotransferase: NGM07_01735, NGM07_18875, NGM07_19390; histidinol-phosphate aminotransferase: hisC.

[Reaction sequence 15]
Step 1: Chorismate => Prephenate. Reaction R01715 (NGM07_04845), as in step 1 of reaction sequence 14.
Step 2: Prephenate => 3-(4-Hydroxyphenyl)pyruvate. Prephenate + NAD+ <=> 3-(4-Hydroxyphenyl)pyruvate + CO2 + NADH + H+ (R01728, EC 1.3.1.12). Catalysed by prephenate dehydrogenase: NGM07_04750.
Step 3: 3-(4-Hydroxyphenyl)pyruvate => L-Tyrosine. L-Tyrosine + 2-Oxoglutarate <=> 3-(4-Hydroxyphenyl)pyruvate + L-Glutamate (R00734, EC 2.6.1.1, 2.6.1.9). Catalysed by aspartate aminotransferase: NGM07_01735, NGM07_18875, NGM07_19390; histidinol-phosphate aminotransferase: hisC.

[Reaction sequence 16 (genes listed for only part of it)]
Step 1: 3-Phospho-D-glycerate <=> 3-Phosphonooxypyruvate. 3-Phospho-D-glycerate + NAD+ <=> 3-Phosphonooxypyruvate + NADH + H+ (R01513, EC 1.1.1.95). Catalysed by D-3-phosphoglycerate dehydrogenase / 2-oxoglutarate reductase: serA (NGM07_11230).
Step 2: 3-Phosphonooxypyruvate <=> O-Phospho-L-serine. Reaction R04173. No gene is listed for this step.
Step 3: O-Phospho-L-serine => L-Serine. O-Phospho-L-serine + H2O <=> L-Serine + Orthophosphate (R00582, EC 3.1.3.3). Catalysed by phosphoserine phosphatase: serB (NGM07_13200).

[Further reactions]
  N-Acetyl-L-citrulline => L-Citrulline. N-Acetyl-L-citrulline + H2O <=> Acetate + L-Citrulline (R09107, EC 3.5.1.16). Catalysed by acetylornithine deacetylase: NGM07_13495, NGM07_15330.
  L-Threonine => 2-Oxobutanoate. L-Threonine <=> 2-Oxobutanoate + Ammonia (R00996, EC 4.3.1.19). Catalysed by threonine dehydratase: ilvA (NGM07_12260), ilvA (NGM07_13815), ilvA (NGM07_22370).
  L-Methionine => S-Adenosyl-L-methionine. Orthophosphate + Diphosphate + S-Adenosyl-L-methionine <=> ATP + L-Methionine + H2O (R00177, EC 2.5.1.6). Catalysed by S-adenosylmethionine synthetase: NGM07_03120.
  L-Homocysteine => L-Cystathionine. O-Acetyl-L-serine + L-Homocysteine <=> L-Cystathionine + Acetate (R10305, EC 2.5.1.134). Catalysed by cystathionine beta-synthase (O-acetyl-L-serine): NGM07_00290.
  L-Cystathionine => L-Cysteine. L-Cystathionine + H2O <=> L-Cysteine + Ammonia + 2-Oxobutanoate (R01001, EC 4.4.1.1). Catalysed by cystathionine gamma-lyase: NGM07_09235.
  N-Acetylornithine => L-Ornithine. N-Acetylornithine + H2O <=> Acetate + L-Ornithine (R00669, EC 3.5.1.16). Catalysed by acetylornithine deacetylase: NGM07_13495, NGM07_15330.
  L-Arginine => L-Ornithine + Urea. L-Arginine + H2O <=> L-Ornithine + Urea (R00551, EC 3.5.3.1). Catalysed by arginase: rocF (NGM07_19070).
  D-Ribulose 5-phosphate <=> D-Ribose 5-phosphate. D-Ribose 5-phosphate <=> D-Ribulose 5-phosphate (R01056, EC 5.3.1.6). Catalysed by ribose 5-phosphate isomerase A: rpiA (NGM07_10540).
  D-Fructose 1,6-bisphosphate <=> D-Glyceraldehyde 3-phosphate. D-Fructose 1,6-bisphosphate <=> Glycerone phosphate + D-Glyceraldehyde 3-phosphate (R01068, EC 4.1.2.13). Catalysed by fructose-bisphosphate aldolase, class I: NGM07_02740; fructose-bisphosphate aldolase / 2-amino-3,7-dideoxy-D-threo-hept-6-ulosonate synthase: NGM07_17085.
  L-Arogenate => L-Phenylalanine. L-Arogenate <=> L-Phenylalanine + H2O + CO2 (R00691, EC 4.2.1.51). Catalysed by prephenate dehydratase: pheA.
  O-Acetyl-L-serine + Hydrogen sulfide => L-Cysteine. O-Acetyl-L-serine + Hydrogen sulfide <=> L-Cysteine + Acetate (R00897, EC 2.5.1.47). Catalysed by cysteine synthase: NGM07_03085.
  D-Ribose 5-phosphate => 5-Phospho-alpha-D-ribose 1-diphosphate. ATP + D-Ribose 5-phosphate <=> AMP + 5-Phospho-alpha-D-ribose 1-diphosphate (R01049, EC 2.7.6.1). Catalysed by ribose-phosphate pyrophosphokinase: prs (NGM07_13110).
  L-Aspartate 4-semialdehyde => L-2,4-Diaminobutanoate. L-Glutamate + L-Aspartate 4-semialdehyde <=> 2-Oxoglutarate + L-2,4-Diaminobutanoate (R06977, EC 2.6.1.76). Catalysed by diaminobutyrate-2-oxoglutarate transaminase: NGM07_20780, NGM07_22400.
  3-Methyl-2-oxobutanoic acid => alpha-Isopropylmalate. alpha-Isopropylmalate + CoA <=> Acetyl-CoA + 3-Methyl-2-oxobutanoic acid + H2O (R01213, EC 2.3.3.13). Catalysed by 2-isopropylmalate synthase: NGM07_02660.
  alpha-Isopropylmalate => (2R,3S)-3-Isopropylmalate. (2R,3S)-3-Isopropylmalate <=> alpha-Isopropylmalate (R10170, EC 4.2.1.33). Catalysed by 3-isopropylmalate/(R)-2-methylmalate dehydratase large subunit: leuC; 3-isopropylmalate/(R)-2-methylmalate dehydratase small subunit: leuD.
  (2R,3S)-3-Isopropylmalate => 4-Methyl-2-oxopentanoate. (2R,3S)-3-Isopropylmalate + NAD+ <=> 4-Methyl-2-oxopentanoate + CO2 + NADH + H+ (R10052, EC 1.1.1.85). Catalysed by 3-isopropylmalate dehydrogenase: NGM07_02625.
  L-Aspartate <=> Oxaloacetate. L-Aspartate + 2-Oxoglutarate <=> Oxaloacetate + L-Glutamate (R00355, EC 2.6.1.1). Catalysed by aspartate aminotransferase: NGM07_01735, NGM07_18875, NGM07_19390.
  L-Aspartate => L-Asparagine. ATP + L-Aspartate + L-Glutamine + H2O <=> AMP + Diphosphate + L-Asparagine + L-Glutamate (R00578, EC 6.3.5.4). Catalysed by asparagine synthase (glutamine-hydrolysing): NGM07_01825, NGM07_21960, NGM07_23180, NGM07_23290.
  L-Glutamate => L-Glutamine. ATP + L-Glutamate + Ammonia <=> ADP + Orthophosphate + L-Glutamine (R00253, EC 6.3.1.2). Catalysed by glutamine synthetase: glnA (NGM07_10280).
  L-Threonine <=> Glycine. L-Threonine <=> Glycine + Acetaldehyde (R00751, EC 4.1.2.48). Catalysed by threonine aldolase: NGM07_11105.
  Glycine <=> L-Serine. 5,10-Methylenetetrahydrofolate + Glycine + H2O <=> Tetrahydrofolate + L-Serine (R00945, EC 2.1.2.1). Catalysed by glycine hydroxymethyltransferase: NGM07_05875.
  L-Serine => Pyruvate. L-Serine <=> Pyruvate + Ammonia (R00220, EC 4.3.1.19). Catalysed by threonine dehydratase: ilvA.
  O-Phospho-L-serine => L-Cysteine. O-Phospho-L-serine + Hydrogen sulfide <=> L-Cysteine + Orthophosphate (R07274, EC 2.5.1.47). Catalysed by cysteine synthase: NGM07_03085.
  L-Histidinol => L-Histidine. L-Histidinol + 2 NAD+ + H2O <=> L-Histidine + 2 NADH + 2 H+ (R01158, EC 1.1.1.23). Catalysed by histidinol dehydrogenase: hisD.
  L-Leucine <=> 4-Methyl-2-oxopentanoate. L-Leucine + 2-Oxoglutarate <=> 4-Methyl-2-oxopentanoate + L-Glutamate (R01090, EC 2.6.1.42). Catalysed by branched-chain amino acid aminotransferase: NGM07_13005, NGM07_17795.

Name of this pathway: Biosynthesis of amino acids - Halorussus vallis
KEGG pathway haxy01230
Class: Pathway map

[Modules complete in this genome]
  Valine/isoleucine biosynthesis, pyruvate => valine / 2-oxobutanoate => isoleucine (M00019)
  Tryptophan biosynthesis, chorismate => tryptophan (M00023)
  Histidine biosynthesis, PRPP => histidine (M00026)
  Citrate cycle, first carbon oxidation, oxaloacetate => 2-oxoglutarate (M00010)
  Glycolysis, core module involving three-carbon compounds (M00002)
  PRPP biosynthesis, ribose-5P => PRPP (M00005)
  Threonine biosynthesis, aspartate => homoserine => threonine (M00018)
  Ornithine biosynthesis, mediated by LysW, glutamate => ornithine (M00763)
  Isoleucine biosynthesis, pyruvate => 2-oxobutanoate (M00535)
  Isoleucine biosynthesis, threonine => 2-oxobutanoate => isoleucine (M00570)
  Leucine biosynthesis, 2-oxoisovalerate => 2-oxoisocaproate (M00432)
  Arginine biosynthesis, ornithine => arginine (M00844)
